AGORA2 Staphylococcus aureus subsp aureus CIGC345D: Aminosugar metabolism
Organism: Staphylococcus aureus subsp aureus CIGC345D
13 reactions and 16 genes.

1. N-Acetylneuraminate lyase, EC 4.1.3.3
   N-acetylneuraminate -> N-acetyl-D-mannosamine + Pyruvate  (cytosol)
   Genes: DH57_RS07895

2. N-Acetyl-D-Mannosamine Kinase, EC 2.7.1.60
   N-acetyl-D-mannosamine + ATP -> N-acetyl-D-mannosamine 6-phosphate(2-) + ADP + H+  (cytosol)
   Genes: DH57_RS07890

3. N-acetylmannosamine 6-phosphate epimerase, EC 5.1.3.9
   N-acetyl-D-mannosamine 6-phosphate(2-) <-> N-acetyl-D-glucosamine 6-phosphate(2-)  (cytosol)
   Genes: DH57_RS07880

4. N-Acetylglucosamine-6-Phosphate Deacetylase, EC 3.5.1.25
   N-acetyl-D-glucosamine 6-phosphate(2-) + H2O -> Acetate + D-Glucosamine 6-phosphate  (cytosol)
   Genes: DH57_RS06250

5. Glucosamine-6-Phosphate Deaminase, EC 3.5.99.6
   D-Glucosamine 6-phosphate + H2O -> D-Fructose 6-phosphate + Ammonium  (cytosol)
   Genes: DH57_RS06930

6. Glutamine-Fructose-6-Phosphate Transaminase, EC 2.6.1.16
   D-Fructose 6-phosphate + L-glutamine -> D-Glucosamine 6-phosphate + L-glutamate  (cytosol)
   Genes: 931457.3.2559.peg

7. UDP-N-acetyl-D-glucosamine 2-epimerase (Hydrolysis), EC 3.2.1.183, 5.1.3.14, 5.1.3.7
   H2O + UDP-N-acetyl-alpha-D-glucosamine(2-) <-> N-acetyl-D-mannosamine + H+ + UDP  (cytosol)
   Genes: DH57_RS08585 or DH57_RS08625 or DH57_RS16655

8. UDP-N-Acetylglucosamine Diphosphorylase, EC 2.7.7.23
   N-Acetyl-D-glucosamine 1-phosphate + H+ + UTP -> Diphosphate + UDP-N-acetyl-alpha-D-glucosamine(2-)  (cytosol)
   Genes: 931457.3.2588_5_4.peg

9. UDP-N-acetylglucosamine 2-epimerase, EC 5.1.3.14
   UDP-N-acetyl-alpha-D-glucosamine(2-) <-> UDP-N-acetyl-D-mannosamine  (cytosol)
   Genes: DH57_RS16655 or DH57_RS08625 or DH57_RS08585

10. beta-1,4-N-acetylmannosaminyltransferase, EC 2.4.1.187
   UDP-N-acetyl-D-mannosamine + Undecaprenyl diphospho N-acetyl-glucosamine <-> N-Acetyl-beta-D-mannosaminyl-1,4-N-acetyl-D- glucosaminyldiphosphoundecaprenol + H+ + UDP  (cytosol)
   Genes: DH57_RS06560

11. UDP-N-acetyl-D-mannosamine oxidoreductase, EC 1.1.1.336
   H2O + 2 NAD+ + UDP-N-acetyl-D-mannosamine -> 3 H+ + 2 NADH + UDP-N-acetyl-D-mannosaminouronate  (cytosol)
   Genes: DH57_RS08590

12. UDP-N-Acetylglucosamine 4-Epimerase, EC 5.1.3.7
   UDP-N-acetyl-alpha-D-glucosamine(2-) <-> UDP-N-acetyl-D-galactosamine(2-)  (cytosol)
   Genes: DH57_RS08595 or DH57_RS08770

13. UDP-N-acetylglucosamine 1-carboxyvinyltransferase (EC 2.5.1.7)
   Phosphoenolpyruvate + UDP-N-acetyl-alpha-D-glucosamine(2-) <-> phosphate + UDP-N-acetyl-3-O-(1-carboxyvinyl)-D-glucosamine  (cytosol)
   Genes: DH57_RS16600 or DH57_RS16720